Pathway: Starch and sucrose metabolism - Listeria monocytogenes J0161
KEGG pathway lmj00500
Organism: Listeria monocytogenes J0161 (Prokaryotes > Bacteria > Bacilli > Listeria)
Projected from a reference pathway through KEGG orthologs, so not all of it need apply to this organism.
Class: Metabolism > Carbohydrate metabolism

Reactions:
  D-Glucose 1-phosphate => UDP-glucose. UTP + D-Glucose 1-phosphate <=> Diphosphate + UDP-glucose (R00289, EC 2.7.7.9). Catalysed by UTP--glucose-1-phosphate uridylyltransferase: LMOG_03303.
  D-Glucose 1-phosphate <=> D-Glucose 6-phosphate (R08639, EC 5.4.2.2). Catalysed by phosphoglucomutase: LMOG_02389.
  D-Glucose => D-Glucose 6-phosphate. ATP + D-Glucose <=> ADP + D-Glucose 6-phosphate (R00299, EC 2.7.1.2). Catalysed by glucokinase: LMOG_00370.
  beta-D-Glucose 1-phosphate <=> D-Glucose 6-phosphate (R11310, EC 5.4.2.6). Catalysed by beta-phosphoglucomutase: LMOG_01658.
  D-Glucose 6-phosphate <=> D-Fructose 6-phosphate (R00771, EC 5.3.1.9). Catalysed by glucose-6-phosphate isomerase: LMOG_03218.
  alpha,alpha'-Trehalose 6-phosphate => D-Glucose + D-Glucose 6-phosphate. H2O + alpha,alpha'-Trehalose 6-phosphate <=> D-Glucose + D-Glucose 6-phosphate (R00837, EC 3.2.1.93). Catalysed by trehalose-6-phosphate hydrolase: LMOG_00464, LMOG_00869.
  alpha,alpha-Trehalose => alpha,alpha'-Trehalose 6-phosphate. alpha,alpha-Trehalose + Protein N(pi)-phospho-L-histidine <=> alpha,alpha'-Trehalose 6-phosphate + Protein histidine (R02780, EC 2.7.1.201). Catalysed by sugar PTS system EIIA component: LMOG_00705; trehalose PTS system EIIBC or EIIBCA component: LMOG_00463.
  Cellobiose => D-Glucose. Cellobiose + H2O <=> 2 D-Glucose (R00306, EC 3.2.1.21). Catalysed by beta-glucosidase: LMOG_01711, LMOG_02796; beta-glucosidase: LMOG_02709.
  Cellobiose => 6-Phospho-beta-D-glucosyl-(1,4)-D-glucose. Protein N(pi)-phospho-L-histidine + Cellobiose <=> Protein histidine + 6-Phospho-beta-D-glucosyl-(1,4)-D-glucose (R11172, EC 2.7.1.205). Catalysed by cellobiose PTS system EIIA component: LMOG_00812, LMOG_00856, LMOG_00950, LMOG_01712, LMOG_01728, LMOG_01820, LMOG_02480, LMOG_02523, LMOG_02806; cellobiose PTS system EIIB component: LMOG_00623, LMOG_00814, LMOG_00855, LMOG_01710, LMOG_01731, LMOG_01822, LMOG_02481, LMOG_02525, LMOG_02707, LMOG_02805, LMOG_03212; cellobiose PTS system EIIC component: LMOG_00813, LMOG_00828, LMOG_00854, LMOG_01591, LMOG_01709, LMOG_01730, LMOG_01790, LMOG_01821, LMOG_02482, LMOG_02526, LMOG_02708.
  6-Phospho-beta-D-glucosyl-(1,4)-D-glucose => D-Glucose 6-phosphate + D-Glucose. 6-Phospho-beta-D-glucosyl-(1,4)-D-glucose + H2O <=> D-Glucose + D-Glucose 6-phosphate (R00839, EC 3.2.1.86). Catalysed by 6-phospho-beta-glucosidase: LMOG_02220, LMOG_02235; 6-phospho-beta-glucosidase: LMOG_00811, LMOG_01613, LMOG_01721, LMOG_01732, LMOG_01996, LMOG_02179, LMOG_02512, LMOG_02557, LMOG_02568.
  Cellodextrin => Cellobiose + D-Glucose. Cellodextrin + (n-2) H2O <=> (n-2) D-Glucose + Cellobiose (R02887, EC 3.2.1.21). Catalysed by beta-glucosidase: LMOG_01711, LMOG_02796; beta-glucosidase: LMOG_02709.
  Starch <=> Dextrin + Maltose (R02112, EC 3.2.1.133). Catalysed by cyclomaltodextrinase / maltogenic alpha-amylase / neopullulanase: LMOG_01092.
  Maltose => D-Glucose. Maltose + H2O <=> 2 D-Glucose (R00028, EC 3.2.1.20). Catalysed by alpha-glucosidase: LMOG_03073.
  Maltose => D-Glucose + beta-D-Glucose 1-phosphate. Maltose + Orthophosphate <=> D-Glucose + beta-D-Glucose 1-phosphate (R01555, EC 2.4.1.8). Catalysed by maltose phosphorylase: LMOG_01097.
  Maltose => Maltose 6'-phosphate. Protein N(pi)-phospho-L-histidine + Maltose <=> Protein histidine + Maltose 6'-phosphate (R04111, EC 2.7.1.208). Catalysed by sugar PTS system EIIA component: LMOG_00705.
  Dextrin => D-Glucose. Dextrin + H2O <=> D-Glucose + Dextrin (R01791, EC 3.2.1.10). Catalysed by oligo-1,6-glucosidase: LMOG_02574, LMOG_03072.
  Cyclomaltodextrin => Maltodextrin. Cyclomaltodextrin + H2O <=> Maltodextrin (R03122, EC 3.2.1.54). Catalysed by cyclomaltodextrinase / maltogenic alpha-amylase / neopullulanase: LMOG_01092.
  Maltodextrin => Maltose. Maltodextrin + H2O <=> Maltose (R11262, EC 3.2.1.133). Catalysed by cyclomaltodextrinase / maltogenic alpha-amylase / neopullulanase: LMOG_01092.
  Sucrose => D-Glucose + D-Fructose. Sucrose + H2O <=> D-Fructose + D-Glucose (R00801, EC 3.2.1.10, 3.2.1.20). Catalysed by oligo-1,6-glucosidase: LMOG_02574, LMOG_03072; alpha-glucosidase: LMOG_03073.
  D-Fructose => D-Fructose 6-phosphate. ATP + D-Fructose <=> ADP + D-Fructose 6-phosphate (R00760, EC 2.7.1.4). Catalysed by fructokinase: LMOG_00926.
  Sucrose <=> D-Fructose + D-Glucose 1-phosphate. Sucrose + Orthophosphate <=> D-Fructose + D-Glucose 1-phosphate (R00803, EC 2.4.1.7). Catalysed by sucrose phosphorylase: LMOG_02573.
  Isomaltose => D-Glucose. Isomaltose + H2O <=> alpha-D-Glucose + D-Glucose (R01718, EC 3.2.1.10). Catalysed by oligo-1,6-glucosidase: LMOG_02574, LMOG_03072.
  beta-D-Glucoside => D-Glucose. beta-D-Glucoside + H2O <=> D-Glucose + ROH (R03527, EC 3.2.1.21). Catalysed by beta-glucosidase: LMOG_01711, LMOG_02796; beta-glucosidase: LMOG_02709.
